Cardiolipin Biosynthesis CL(18:1(9Z)/22:6(4Z,7Z,10Z,13Z,16Z,19Z)/18:1(9Z)/18:0) (SMP0655365)

Organism: Rattus norvegicus
Category: Metabolite Pathway / Metabolic
Propagated by homology from SMP0216297

Summary
Cardiolipin (CL) is an important component of the inner mitochondrial membrane where it constitutes about 20% of the total lipid composition. It is essential for the optimal function of numerous enzymes that are involved in mitochondrial energy metabolism (Wikipedia). Cardiolipin biosynthesis occurs mainly in the mitochondria, but there also exists an alternative synthesis route for CDP-diacylglycerol that takes place in the endoplasmic reticulum. This second route may supplement this pathway. All membrane-localized enzymes are coloured dark green in the image. First, dihydroxyacetone phosphate (or glycerone phosphate) from glycolysis is used by the cytosolic enzyme glycerol-3-phosphate dehydrogenase [NAD(+)] to synthesize sn-glycerol 3-phosphate. Second, the mitochondrial outer membrane enzyme glycerol-3-phosphate acyltransferase esterifies an acyl-group to the sn-1 position of sn-glycerol 3-phosphate to form 1-acyl-sn-glycerol 3-phosphate (lysophosphatidic acid or LPA). Third, the enzyme 1-acyl-sn-glycerol-3-phosphate acyltransferase converts LPA into phosphatidic acid (PA or 1,2-diacyl-sn-glycerol 3-phosphate) by esterifying an acyl-group to the sn-2 position of the glycerol backbone. PA is then transferred to the inner mitochondrial membrane to continue cardiolipin synthesis. Fourth, magnesium-dependent phosphatidate cytidylyltransferase catalyzes the conversion of PA into CDP-diacylglycerol. Fifth, CDP-diacylglycerol--glycerol-3-phosphate 3-phosphatidyltransferase synthesizes phosphatidylglycerophosphate (PGP). Sixth, phosphatidylglycerophosphatase and protein-tyrosine phosphatase dephosphorylates PGP to form phosphatidylglycerol (PG). Last, cardiolipin synthase catalyzes the synthesis of cardiolipin by transferring a phosphatidyl group from a second CDP-diacylglycerol to PG. It requires a divalent metal cation cofactor.

References
PMID 15057822, PMID 22673903, PMID 15489334, PMID 15632090